# Citrate cycle (TCA cycle) - Bacillus pumilus SH-B9
KEGG pathway bpus00020
Organism: Bacillus pumilus SH-B9 (Prokaryotes > Bacteria > Bacilli > Bacillus)
Genes are placed on KEGG's reference pathway by orthology. The organism may not use every step.
Class: Metabolism > Carbohydrate metabolism

The citrate cycle (TCA cycle, Krebs cycle) is an important aerobic pathway for the final steps of the oxidation of carbohydrates and fatty acids. The cycle starts with acetyl-CoA, the activated form of acetate, derived from glycolysis and pyruvate oxidation for carbohydrates and from beta oxidation of fatty acids. The two-carbon acetyl group in acetyl-CoA is transferred to the four-carbon compound of oxaloacetate to form the six-carbon compound of citrate. In a series of reactions two carbons in citrate are oxidized to CO2 and the reaction pathway supplies NADH for use in the oxidative phosphorylation and other metabolic processes. The pathway also supplies important precursor metabolites including 2-oxoglutarate. At the end of the cycle the remaining four-carbon part is transformed back to oxaloacetate. According to the genome sequence data, many organisms seem to lack genes for the full cycle, but contain genes for specific segments.

Citrate cycle (TCA cycle, Krebs cycle) (module M00009, complete in this genome)
Step 1: Acetyl-CoA + Oxaloacetate <=> Citrate. Citrate + CoA <=> Acetyl-CoA + H2O + Oxaloacetate (R00351, EC 2.3.3.1, 2.3.3.5). Catalysed by citrate synthase: UP12_09460, UP12_13085.
Step 2: Citrate <=> Isocitrate. Citrate <=> cis-Aconitate + H2O (R01325, EC 4.2.1.3). Catalysed by aconitate hydratase: UP12_08750. Then: Isocitrate <=> cis-Aconitate + H2O (R01900, EC 4.2.1.3). Catalysed by aconitate hydratase: UP12_08750. Alternatively: Citrate <=> Isocitrate (R01324, EC 4.2.1.3). Catalysed by aconitate hydratase: UP12_08750.
Step 3: Isocitrate => 2-Oxoglutarate. Isocitrate + NADP+ <=> Oxalosuccinate + NADPH + H+ (R01899, EC 1.1.1.42). Catalysed by isocitrate dehydrogenase: UP12_13080. Then: Oxalosuccinate <=> 2-Oxoglutarate + CO2 (R00268, EC 1.1.1.42). Catalysed by isocitrate dehydrogenase: UP12_13080. Alternatively: Isocitrate + NADP+ <=> 2-Oxoglutarate + CO2 + NADPH + H+ (R00267, EC 1.1.1.42). Catalysed by isocitrate dehydrogenase: UP12_13080.
Step 4: 2-Oxoglutarate + Enzyme N6-(lipoyl)lysine => [Dihydrolipoyllysine-residue succinyltransferase] S-succinyldihydrolipoyllysine. 2-Oxoglutarate + Thiamin diphosphate <=> 3-Carboxy-1-hydroxypropyl-ThPP + CO2 (R00621, EC 1.2.4.2). Catalysed by 2-oxoglutarate dehydrogenase E1 component: UP12_09530. Then: 3-Carboxy-1-hydroxypropyl-ThPP + Enzyme N6-(lipoyl)lysine <=> [Dihydrolipoyllysine-residue succinyltransferase] S-succinyldihydrolipoyllysine + Thiamin diphosphate (R03316, EC 1.2.4.2). Catalysed by 2-oxoglutarate dehydrogenase E1 component: UP12_09530. Alternatively: 2-Oxoglutarate + Enzyme N6-(lipoyl)lysine <=> [Dihydrolipoyllysine-residue succinyltransferase] S-succinyldihydrolipoyllysine + CO2 (R01700, EC 1.2.4.2). Catalysed by 2-oxoglutarate dehydrogenase E1 component: UP12_09530.
Step 5: [Dihydrolipoyllysine-residue succinyltransferase] S-succinyldihydrolipoyllysine <=> Succinyl-CoA + Enzyme N6-(dihydrolipoyl)lysine. Succinyl-CoA + Enzyme N6-(dihydrolipoyl)lysine <=> CoA + [Dihydrolipoyllysine-residue succinyltransferase] S-succinyldihydrolipoyllysine (R02570, EC 2.3.1.61). Catalysed by 2-oxoglutarate dehydrogenase E2 component (dihydrolipoamide succinyltransferase): UP12_09525.
Step 6: Enzyme N6-(dihydrolipoyl)lysine <=> Enzyme N6-(lipoyl)lysine. Enzyme N6-(dihydrolipoyl)lysine + NAD+ <=> Enzyme N6-(lipoyl)lysine + NADH + H+ (R07618, EC 1.8.1.4). Catalysed by dihydrolipoyl dehydrogenase: UP12_07075, acoL (UP12_02615), UP12_06230, UP12_10895.
Step 7: Succinyl-CoA <=> Succinate. ATP + Succinate + CoA <=> ADP + Orthophosphate + Succinyl-CoA (R00405, EC 6.2.1.5). Catalysed by succinyl-CoA synthetase alpha subunit: UP12_07840; succinyl-CoA synthetase beta subunit: sucC (UP12_07835).
Step 8: Succinate <=> Fumarate. Quinone + Succinate <=> Hydroquinone + Fumarate (R02164, EC 1.3.5.1). Catalysed by succinate dehydrogenase flavoprotein subunit: sdhA (UP12_12820); succinate dehydrogenase iron-sulfur subunit: sdhB (UP12_12815); succinate dehydrogenase cytochrome b subunit: UP12_12825.
Step 9: Fumarate <=> (S)-Malate. (S)-Malate <=> Fumarate + H2O (R01082, EC 4.2.1.2). Catalysed by fumarate hydratase, class II: UP12_15515.
Step 10: (S)-Malate <=> Oxaloacetate. (S)-Malate + NAD+ <=> Oxaloacetate + NADH + H+ (R00342, EC 1.1.1.37). Catalysed by malate dehydrogenase: UP12_13075.

Pyruvate oxidation, pyruvate => acetyl-CoA (module M00307, complete in this genome)
Step 1: Pyruvate + Thiamin diphosphate => 2-(alpha-Hydroxyethyl)thiamine diphosphate. Pyruvate + Thiamin diphosphate <=> 2-(alpha-Hydroxyethyl)thiamine diphosphate + CO2 (R00014, EC 1.2.4.1). Catalysed by pyruvate dehydrogenase E1 component subunit alpha: UP12_07060; pyruvate dehydrogenase E1 component subunit beta: UP12_07065.
Step 2: 2-(alpha-Hydroxyethyl)thiamine diphosphate + Enzyme N6-(lipoyl)lysine <=> [Dihydrolipoyllysine-residue acetyltransferase] S-acetyldihydrolipoyllysine + Thiamin diphosphate (R03270, EC 1.2.4.1). Catalysed by pyruvate dehydrogenase E1 component subunit alpha: UP12_07060; pyruvate dehydrogenase E1 component subunit beta: UP12_07065.
Step 3: [Dihydrolipoyllysine-residue acetyltransferase] S-acetyldihydrolipoyllysine <=> Acetyl-CoA + Enzyme N6-(dihydrolipoyl)lysine. Acetyl-CoA + Enzyme N6-(dihydrolipoyl)lysine <=> CoA + [Dihydrolipoyllysine-residue acetyltransferase] S-acetyldihydrolipoyllysine (R02569, EC 2.3.1.12). Catalysed by pyruvate dehydrogenase E2 component (dihydrolipoyllysine-residue acetyltransferase): UP12_02610, UP12_06225, UP12_07070.
- Alternative to steps 1-3: Pyruvate => Acetyl-CoA. Pyruvate + CoA + NAD+ <=> Acetyl-CoA + CO2 + NADH + H+ (R00209, EC 1.2.1.104). Catalysed by pyruvate dehydrogenase E1 component subunit alpha: UP12_07060; pyruvate dehydrogenase E1 component subunit beta: UP12_07065; dihydrolipoyl dehydrogenase: UP12_07075, acoL, UP12_06230, UP12_10895; pyruvate dehydrogenase E2 component (dihydrolipoyllysine-residue acetyltransferase): UP12_02610, UP12_06225, UP12_07070.
Step 4: Enzyme N6-(dihydrolipoyl)lysine <=> Enzyme N6-(lipoyl)lysine. Reaction R07618 (UP12_07075, acoL, UP12_06230, UP12_10895), as in step 6 of module M00009.

Further reactions
- Oxaloacetate => Phosphoenolpyruvate. ATP + Oxaloacetate <=> ADP + Phosphoenolpyruvate + CO2 (R00341, EC 4.1.1.49). Catalysed by phosphoenolpyruvate carboxykinase (ATP): UP12_13745.
- Pyruvate => Oxaloacetate. ATP + Pyruvate + HCO3- <=> ADP + Orthophosphate + Oxaloacetate (R00344, EC 6.4.1.1). Catalysed by pyruvate carboxylase: UP12_07190.

Compounds on the reference map, across all species
Pyruvate; Acetyl-CoA; 2-Oxoglutarate; Oxaloacetate; Succinate; Thiamin diphosphate; Phosphoenolpyruvate; Succinyl-CoA; Fumarate; (S)-Malate; Citrate; Isocitrate; cis-Aconitate; 2-(alpha-Hydroxyethyl)thiamine diphosphate; Oxalosuccinate; 3-Carboxy-1-hydroxypropyl-ThPP; Enzyme N6-(lipoyl)lysine; Enzyme N6-(dihydrolipoyl)lysine; [Dihydrolipoyllysine-residue succinyltransferase] S-succinyldihydrolipoyllysine; [Dihydrolipoyllysine-residue acetyltransferase] S-acetyldihydrolipoyllysine

Modules complete in this genome
- Citrate cycle, first carbon oxidation, oxaloacetate => 2-oxoglutarate (M00010)
- Citrate cycle, second carbon oxidation, 2-oxoglutarate => oxaloacetate (M00011)
- Gluconeogenesis, oxaloacetate => fructose-6P (M00003)
- Citrate cycle (TCA cycle, Krebs cycle) (M00009)
- Pyruvate oxidation, pyruvate => acetyl-CoA (M00307)
- Methylcitrate cycle (M00982)

Related pathways
- Glycolysis / Gluconeogenesis; Ascorbate and aldarate metabolism; Fatty acid biosynthesis; Fatty acid degradation; Oxidative phosphorylation; Arginine biosynthesis; Alanine, aspartate and glutamate metabolism; Valine, leucine and isoleucine degradation; Tyrosine metabolism; D-Amino acid metabolism; Glyoxylate and dicarboxylate metabolism
